One subsystem of Bproducta.tcds.top4.gramPosN.cim8.manual (NoraBeier/cAAMsGEMs_of_SIHUMIx), a genome-scale metabolic model of an organism or community that the file does not name: 4 reactions and 2 genes.
The model file names no subsystems; reactions are grouped by the subsystem or pathway that their identifiers have in BiGG, VMH, KEGG or MetaCyc, so a group may be only a fragment of its pathway.

1. Allantoinase, EC 3.5.2.5
   Allantoin + H2O => Allantoate + H+  (cytosol)
   Genes: lcl_CP039126_1_prot_QMW81028_1_5444

2. Carbamate kinase, EC 2.7.2.2
   ATP + CO2 + Ammonium <=> ADP + Carbamoyl phosphate + 2 H+  (cytosol)
   Genes: lcl_CP039126_1_prot_QMW79641_1_3887

3. Ferredoxin-nitrate reductase, EC 1.7.7.2
   2 Reduced ferredoxin + 4 H+ + Nitrate => 2 Oxidized ferredoxin + H2O + Nitrite + Hydrogen  (cytosol)

4. Ureidoglycolate hydrolase, EC 3.5.1.116, 3.5.3.19
   H2O + 2 H+ + (-)-Ureidoglycolate => CO2 + Glyoxylate + 2 Ammonium  (cytosol)

Genes: lcl_CP039126_1_prot_QMW81028_1_5444, lcl_CP039126_1_prot_QMW79641_1_3887

Subsystem: Nitrogen metabolism